AGORA2 Streptococcus mutans TCI 400: Urea cycle
Organism: Streptococcus mutans TCI 400
7 reactions and 8 genes.

- Acetyl-CoA + L-glutamate -> N-acetyl-L-glutamate(2-) + Coenzyme A + proton in the cytosol. N-acetylglutamate synthase (EC 2.3.1.1), encoded by K3Y_RS0102935.
- 2-acetamido-5-oxopentanoate + Nicotinamide adenine dinucleotide phosphate + hydrogenphosphate <-> N-acetyl-L-gamma-glutamyl phosphate(3-) + proton + Nicotinamide adenine dinucleotide phosphate - reduced in the cytosol. N-acetyl-g-glutamyl-phosphate reductase (EC 1.2.1.38), encoded by K3Y_RS0102930 or WP_019322171.1.
- L-Glutamate 5-semialdehyde -> 1-Pyrroline-5-carboxylate + Water + proton in the cytosol. L-Glutamate 5-Semialdehyde Dehydratase (Spontaneous), no gene assigned.
- L-arginine + Glycine <-> guanidinoacetic acid + Ornithine in the cytosol. Glycine Amidinotransferase, Cytosolic (EC 2.1.4.1), encoded by K3Y_RS0102145.
- Carbamoyl phosphate + Ornithine <-> L-citrulline + proton + hydrogenphosphate in the cytosol. ornithine carbamoyltransferase (EC 2.1.3.3), encoded by WP_002267213.1 or K3Y_RS0102480.
- proton + Ornithine -> Carbon dioxide + Putrescine in the cytosol. Ornithine Decarboxylase (EC 4.1.1.17), encoded by I6L88_RS01175 [WP_002264059.1] or K3Y_RS0107610.
- S-Adenosylmethioninamine + Putrescine -> 5-Methylthioadenosine + proton + Spermidine in the cytosol. Spermidine Synthase (EC 2.5.1.16), no gene assigned.